A KEGG organism pathway
Organism: Bacillus thuringiensis Bt407 (Prokaryotes > Bacteria > Bacilli > Bacillus)
The steps and any description are KEGG's general ones. This genome's genes are matched to them by orthology.

Genes:
secDF (BTB_c45500): protein translocase subunit SecDF [K12257]
BTB_c01170: hypothetical protein [K03073]
BTB_c53220: hypothetical protein [K03075]
secY1 (BTB_c01520): protein translocase subunit SecY [K03076]
secY2 (BTB_c28520): protein translocase subunit SecY [K03076]
yrbF (BTB_c45550): YrbF [K03210]
yidC1 (BTB_c52450): membrane protein insertase YidC 1 [K03217]
yidC2 (BTB_c56880): membrane protein insertase YidC 2 [K03217]
secA (BTB_502p06360): protein translocase subunit SecA [K03070; EC 7.4.2.8]
secA (BTB_c53800): protein translocase subunit SecA [K03070; EC 7.4.2.8]
ftsY (BTB_c39730): cell division protein FtsY [K03110]
ffh (BTB_c39710): signal recognition particle protein Ffh [K03106; EC 3.6.5.4]
BTB_c22740: hypothetical protein [K03116]
tatC (BTB_c22750): Sec-independent protein translocase protein TatCd [K03118]

The pathway described above: Bacterial secretion system - Bacillus thuringiensis Bt407
KEGG pathway btg03070
Class: Environmental Information Processing > Membrane transport
